# RNA polymerase - Rhodococcus sp. H-CA8f
KEGG pathway rhoh03020
Organism: Rhodococcus sp. H-CA8f (Prokaryotes > Bacteria > Actinomycetota > Rhodococcus)
Projected from a reference pathway through KEGG orthologs, so not all of it need apply to this organism.
Only part of this genome's gene assignments is listed here.
Class: Genetic Information Processing > Transcription

Genes:
  CPI83_19770: DNA-directed RNA polymerase subunit alpha [K03040; EC 2.7.7.6]
  rpoB (CPI83_20505): (GenBank) DNA-directed RNA polymerase subunit beta [K03043; EC 2.7.7.6]
  rpoC (CPI83_20500): (GenBank) DNA-directed RNA polymerase subunit beta' [K03046; EC 2.7.7.6]
  CPI83_15025: DNA-directed RNA polymerase subunit omega [K03060; EC 2.7.7.6]
